GCA_000828055.2 (dienerlab/2026_strain_course): PHLOROGLUCINOL-DEG-PWY
Organism: an organism or community that the file does not name
5 reactions and 4 genes.

1. Butanoyl-CoA:acetate CoA-transferase (rxn00875_c0), EC 2.8.3.1, 2.8.3.8
   Acetate + Butyryl-CoA ⇌ Acetyl-CoA + Butyrate  (cytosol)
   Genes: (CP010523_2_2151 or CP010523_2_2711) and (CP010523_2_2152 or CP010523_2_2712)

2. Acetoacetyl-CoA:acetate CoA-transferase (rxn00990_c0), EC 2.8.3.1, 2.8.3.8
   Acetate + Acetoacetyl-CoA ⇌ Acetyl-CoA + Acetoacetate  (cytosol)
   Genes: CP010523_2_2151

3. 3-hydroxy-5-oxohexanoyl-CoA:acetate CoA-transferase (rxn07623_c0), EC 2.8.3.1, 2.8.3.8
   H+ + Acetyl-CoA + 3-Hydroxy-5-oxohexanoate ⇌ Acetate + 3-Hydroxy-5-oxohexanoyl-CoA  (cytosol)
   Genes: (CP010523_2_2151 or CP010523_2_2711) and (CP010523_2_2152 or CP010523_2_2712)

4. Acyl-CoA:acetate CoA-transferase (rxn05833_c0), EC 2.8.3.1, 2.8.3.8
   Acetate + Acyl-CoA → H+ + Acetyl-CoA + Alkanate  (cytosol)
   Genes: (CP010523_2_2151 or CP010523_2_2711) and (CP010523_2_2152 or CP010523_2_2712)

5. Acetyl-CoA:hexanoate-CoA transferase (rxn08733_c0), EC 2.8.3.1, 2.8.3.8
   Acetyl-CoA + Hexanoate ⇌ Acetate + Hexanoyl-CoA  (cytosol)
   Genes: (CP010523_2_2151 or CP010523_2_2711) and (CP010523_2_2152 or CP010523_2_2712)

Genes: CP010523_2_2151, CP010523_2_2711, CP010523_2_2152, CP010523_2_2712